One subsystem of PlantCoreMetabolism v1.3.0 (cropsinsilico/ODE_FBA_Photosynthesis2021), a genome-scale metabolic model of an organism or community that the file does not name: 7 reactions and 14 genes.

1. ADENYL-KIN-RXN:Adenylate kinase, EC 2.7.4.3
   0.35 aATP + AMP + 0.65 ATP + 0.65 H+ <-> aADP + ADP  (cytoplasm)
   Genes: Glyma.20G203300 or Glyma.02G164900 or Glyma.06G171800 or Glyma.01G111700

2. ADENYL-KIN-RXN:Adenylate kinase, EC 2.7.4.3
   0.3 H+ + 0.9 ATP + 0.1 aATP + AMP <-> 1.6 ADP + 0.4 aADP  (plastid)
   Genes: Glyma.09G096800 or Glyma.20G203300 or Glyma.19G088000 or Glyma.09G234300

3. ADPREDUCT-RXN:NIL, EC 1.17.4.1
   0.01 H+ + 0.2 aADP + 0.8 ADP + Reduced thioredoxin -> Oxidized thioredoxin + 0.21 dADP + 0.79 dADP + H2O  (plastid)

4. DADPKIN-RXN:NIL, EC 2.7.4.6
   0.1 H+ + 0.9 ATP + 0.1 aATP + 0.21 dADP + 0.79 dADP -> 0.2 aADP + 0.8 ADP + 0.21 dATP + 0.79 dATP  (plastid)

5. ADENYL-KIN-RXN:Adenylate kinase, EC 2.7.4.3
   AMP + 0.9 ATP + 0.3 H+ + 0.1 aATP <-> 1.6 ADP + 0.4 aADP  (mitochondrion)
   Genes: Glyma.16G059400 or Glyma.19G177500 or Glyma.20G203300 or Glyma.03G176800 or Glyma.13G136000 or Glyma.10G048200

6. ADENYLOSUCCINATE-SYNTHASE-RXN:adenylosuccinate synthetase, EC 6.3.4.4
   L-ASPARTATE + 0.9 GTP + IMP + 0.1 aGTP -> 1.3 H+ + 0.2 GDP + Pi + 0.8 aGDP + Adenylosuccinate  (plastid)
   Genes: Glyma.18G123900

7. AMPSYN-RXN:Adenylosuccinate lyase, EC 4.3.2.2
   Adenylosuccinate -> AMP + Fumarate  (plastid)
   Genes: Glyma.10G247800

Subsystem: adenosinenucleotidesless thanigreater thandenovoless than/igreater thanbiosynthesis